AGORA2 Escherichia coli 10 0869: Glycerophospholipid metabolism (part 2 of 2)
Organism: Escherichia coli 10 0869
205 reactions and 79 genes.

- H+ + Phosphatidylserine (14-methyl-hexadecanoyl, anteiso-C17) -> CO2 + Phosphatidylethanolamine (14-methyl-hexadecanoyl, anteiso-C17) in the cytosol. anteisoheptadecanoyl-phosphatidylserine decarboxylase (EC 4.1.1.65), encoded by BC20_RS01605.
- Glycerol 3-phosphate + H+ + fa1coa,Iso-C14:0 CoA Isotetradecanoyl-CoA -> 1-isotetradecanoyl-sn-glycerol 3-phosphate (12-methyl-tridecanoyl, iso-C14) + CoA in the cytosol. isotetradecanoyl-glycerol-3-phosphate O-acyltransferase (EC 2.3.1.15), encoded by (BC20_RS02260 or WP_001272796.1) or (BC20_RS18305 and BC20_RS07185).
- 1-isotetradecanoyl-sn-glycerol 3-phosphate (12-methyl-tridecanoyl, iso-C14) + fa1coa,Iso-C14:0 CoA Isotetradecanoyl-CoA -> CoA + H+ + 1,2-diisotetradecanoyl-sn-glycerol 3-phosphate (12-methyl-tridecanoyl, iso-C14) in the cytosol. isotetradecanoyl-1-acylglycerol-3-phosphate O-acyltransferase (EC 2.3.1.51), encoded by BC20_RS07375 or WP_000965712.1 or WP_072141271.1.
- CTP + H+ + 1,2-diisotetradecanoyl-sn-glycerol 3-phosphate (12-methyl-tridecanoyl, iso-C14) -> CDP-1,2-diisotetradecanoylglycerol (12-methyl-tridecanoyl, iso-C14) + Diphosphate in the cytosol. isotetradecanoyl-phosphatidate cytidylyltransferase (EC 2.7.7.41), encoded by BC20_RS16025 or WP_000922446.1 or WP_000890958.1 or BC20_RS0124360.
- CDP-1,2-diisotetradecanoylglycerol (12-methyl-tridecanoyl, iso-C14) + Glycerol 3-phosphate -> CMP + H+ + Phosphatidylglycerophosphate (12-methyltridecanoyl, iso-C14) in the cytosol. isotetradecanoyl-CDPdiacylglycerolsn-glycerol-3-phosphate 3-phosphatidyltransferase (EC 2.7.8.5), encoded by BC20_RS13075 or BC20_RS16030 or WP_001160187.1.
- H2O + Phosphatidylglycerophosphate (12-methyltridecanoyl, iso-C14) -> Phosphatidylglycerol (12-methyltridecanoyl, iso-C14) + phosphate in the cytosol. isotetradecanoyl-Phosphatidylglycerophosphate phosphohydrolase (EC 3.1.3.27), encoded by (BC20_RS22450 or WP_000154043.1) or (BC20_RS16470 or WP_001256538.1).
- CDP-1,2-diisotetradecanoylglycerol (12-methyl-tridecanoyl, iso-C14) + L-serine -> CMP + H+ + Phosphatidylserine (12-methyl-tridecanoyl, iso-C14) in the cytosol. isotetradecanoyl-CDPdiacylglycerol-serine O-phosphatidyltransferase (EC 2.7.8.8), encoded by BC20_RS09370.
- H+ + Phosphatidylserine (12-methyl-tridecanoyl, iso-C14) -> CO2 + Phosphatidylethanolamine (12-methyl-tridecanoyl, iso-C14) in the cytosol. isotetradecanoyl-phosphatidylserine decarboxylase (EC 4.1.1.65), encoded by BC20_RS01605.
- Glycerol 3-phosphate + H+ + fa3coa,Iso-C15:0 CoA Isopentadecanoyl-CoA -> 1-isopentadecanoyl-sn-glycerol 3-phosphate (13-methyl-tetradecanoyl, iso-C15) + CoA in the cytosol. isopentadecanoyl-glycerol-3-phosphate O-acyltransferase (EC 2.3.1.15), encoded by (WP_001272796.1 or BC20_RS02260) or (BC20_RS18305 and BC20_RS07185).
- 1-isopentadecanoyl-sn-glycerol 3-phosphate (13-methyl-tetradecanoyl, iso-C15) + fa3coa,Iso-C15:0 CoA Isopentadecanoyl-CoA -> CoA + H+ + 1,2-diisopentadecanoyl-sn-glycerol 3-phosphate (13-methyl-tetradecanoyl, iso-C15) in the cytosol. isopentadecanoyl-1-acylglycerol-3-phosphate O-acyltransferase (EC 2.3.1.51), encoded by WP_072141271.1 or BC20_RS07375 or WP_000965712.1.
- CTP + H+ + 1,2-diisopentadecanoyl-sn-glycerol 3-phosphate (13-methyl-tetradecanoyl, iso-C15) -> CDP-1,2-diisopentadecanoylglycerol (13-methyl-tetradecanoyl, iso-C15) + Diphosphate in the cytosol. isopentadecanoyl-phosphatidate cytidylyltransferase (EC 2.7.7.41), encoded by WP_000922446.1 or BC20_RS16025 or WP_000890958.1 or BC20_RS0124360.
- CDP-1,2-diisopentadecanoylglycerol (13-methyl-tetradecanoyl, iso-C15) + Glycerol 3-phosphate -> CMP + H+ + Phosphatidylglycerophosphate (13-methyltetradecanoyl, iso-C15) in the cytosol. isopentadecanoyl-CDPdiacylglycerolsn-glycerol-3-phosphate 3-phosphatidyltransferase (EC 2.7.8.5), encoded by WP_001160187.1 or BC20_RS16030 or BC20_RS13075.
- H2O + Phosphatidylglycerophosphate (13-methyltetradecanoyl, iso-C15) -> Phosphatidylglycerol (13-methyltetradecanoyl, iso-C15) + phosphate in the cytosol. isopentadecanoyl-Phosphatidylglycerophosphate phosphohydrolase (EC 3.1.3.27), encoded by (WP_000154043.1 or BC20_RS22450) or (BC20_RS16470 or WP_001256538.1).
- CDP-1,2-diisopentadecanoylglycerol (13-methyl-tetradecanoyl, iso-C15) + L-serine -> CMP + H+ + Phosphatidylserine (13-methyl-tetradecanoyl, iso-C15) in the cytosol. isopentadecanoyl-CDPdiacylglycerol-serine O-phosphatidyltransferase (EC 2.7.8.8), encoded by BC20_RS09370.
- H+ + Phosphatidylserine (13-methyl-tetradecanoyl, iso-C15) -> CO2 + Phosphatidylethanolamine (13-methyl-tetradecanoyl, iso-C15) in the cytosol. isopentadecanoyl-phosphatidylserine decarboxylase (EC 4.1.1.65), encoded by BC20_RS01605.
- Glycerol 3-phosphate + H+ + fa6coa,Iso-C16:0 CoA Isohexadecanoyl-CoA -> 1-isohexadecanoyl-sn-glycerol 3-phosphate (14-methyl-pentadecanoyl, iso-C16) + CoA in the cytosol. isohexadecanoyl-glycerol-3-phosphate O-acyltransferase (EC 2.3.1.15), encoded by (BC20_RS02260 or WP_001272796.1) or (BC20_RS07185 and BC20_RS18305).
- 1-isohexadecanoyl-sn-glycerol 3-phosphate (14-methyl-pentadecanoyl, iso-C16) + fa6coa,Iso-C16:0 CoA Isohexadecanoyl-CoA -> CoA + H+ + 1,2-diisohexadecanoyl-sn-glycerol 3-phosphate (14-methyl-pentadecanoyl, iso-C16) in the cytosol. isohexadecanoyl-1-acylglycerol-3-phosphate O-acyltransferase (EC 2.3.1.51), encoded by WP_072141271.1 or BC20_RS07375 or WP_000965712.1.
- CTP + H+ + 1,2-diisohexadecanoyl-sn-glycerol 3-phosphate (14-methyl-pentadecanoyl, iso-C16) -> CDP-1,2-diisohexadecanoylglycerol (14-methyl-pentadecanoyl, iso-C16) + Diphosphate in the cytosol. isohexadecanoyl-phosphatidate cytidylyltransferase (EC 2.7.7.41), encoded by WP_000922446.1 or BC20_RS16025 or WP_000890958.1 or BC20_RS0124360.
- CDP-1,2-diisohexadecanoylglycerol (14-methyl-pentadecanoyl, iso-C16) + Glycerol 3-phosphate -> CMP + H+ + Phosphatidylglycerophosphate (14-methylpentadecanoyl, iso-C16) in the cytosol. isohexadecanoyl-CDPdiacylglycerolsn-glycerol-3-phosphate 3-phosphatidyltransferase (EC 2.7.8.5), encoded by WP_001160187.1 or BC20_RS13075 or BC20_RS16030.
- H2O + Phosphatidylglycerophosphate (14-methylpentadecanoyl, iso-C16) -> Phosphatidylglycerol (14-methylpentadecanoyl, iso-C16) + phosphate in the cytosol. isohexadecanoyl-Phosphatidylglycerophosphate phosphohydrolase (EC 3.1.3.27), encoded by (BC20_RS22450 or WP_000154043.1) or (BC20_RS16470 or WP_001256538.1).
- CDP-1,2-diisohexadecanoylglycerol (14-methyl-pentadecanoyl, iso-C16) + L-serine -> CMP + H+ + Phosphatidylserine (14-methyl-pentadecanoyl, iso-C16) in the cytosol. isohexadecanoyl-CDPdiacylglycerol-serine O-phosphatidyltransferase (EC 2.7.8.8), encoded by BC20_RS09370.
- H+ + Phosphatidylserine (14-methyl-pentadecanoyl, iso-C16) -> CO2 + Phosphatidylethanolamine (14-methyl-pentadecanoyl, iso-C16) in the cytosol. isohexadecanoyl-phosphatidylserine decarboxylase (EC 4.1.1.65), encoded by BC20_RS01605.
- Glycerol 3-phosphate + fa11coa, Iso-C17:0 CoA Isoheptadecanoyl-CoA -> 1-isoheptadecanoyl-sn-glycerol 3-phosphate (15-methyl-hexadecanoyl, iso-C17) + CoA in the cytosol. isoheptadecanoyl-glycerol-3-phosphate O-acyltransferase (EC 2.3.1.15), encoded by (BC20_RS02260 or WP_001272796.1) or (BC20_RS18305 and BC20_RS07185).
- 1-isoheptadecanoyl-sn-glycerol 3-phosphate (15-methyl-hexadecanoyl, iso-C17) + fa11coa, Iso-C17:0 CoA Isoheptadecanoyl-CoA -> CoA + 1,2-diisoheptadecanoyl-sn-glycerol 3-phosphate (15-methyl-hexadecanoyl, iso-C17) in the cytosol. isoheptadecanoyl-1-acylglycerol-3-phosphate O-acyltransferase (EC 2.3.1.51), encoded by WP_072141271.1 or BC20_RS07375 or WP_000965712.1.
- CTP + H+ + 1,2-diisoheptadecanoyl-sn-glycerol 3-phosphate (15-methyl-hexadecanoyl, iso-C17) -> CDP-1,2-diisoheptadecanoylglycerol (15-methyl-hexadecanoyl, iso-C17) + Diphosphate in the cytosol. isoheptadecanoyl-phosphatidate cytidylyltransferase (EC 2.7.7.41), encoded by WP_000890958.1 or BC20_RS0124360 or WP_000922446.1 or BC20_RS16025.
- CDP-1,2-diisoheptadecanoylglycerol (15-methyl-hexadecanoyl, iso-C17) + Glycerol 3-phosphate -> CMP + H+ + Phosphatidylglycerophosphate (15-methyl-hexadecanoyl, iso-C17) in the cytosol. isoheptadecanoyl-CDPdiacylglycerolsn-glycerol-3-phosphate 3-phosphatidyltransferase (EC 2.7.8.5), encoded by BC20_RS16030 or BC20_RS13075 or WP_001160187.1.
- H2O + Phosphatidylglycerophosphate (15-methyl-hexadecanoyl, iso-C17) -> Phosphatidylglycerol (15-methyl-hexadecanoyl, iso-C17) + phosphate in the cytosol. isoheptadecanoyl-Phosphatidylglycerophosphate phosphohydrolase (EC 3.1.3.27), encoded by (WP_000154043.1 or BC20_RS22450) or (WP_001256538.1 or BC20_RS16470).
- CDP-1,2-diisoheptadecanoylglycerol (15-methyl-hexadecanoyl, iso-C17) + L-serine -> CMP + H+ + Phosphatidylserine (15-methyl-hexadecanoyl, iso-C17) in the cytosol. isoheptadecanoyl-CDPdiacylglycerol-serine O-phosphatidyltransferase (EC 2.7.8.8), encoded by BC20_RS09370.
- H+ + Phosphatidylserine (15-methyl-hexadecanoyl, iso-C17) -> CO2 + Phosphatidylethanolamine (15-methyl-hexadecanoyl, iso-C17) in the cytosol. isoheptadecanoyl-phosphatidylserine decarboxylase (EC 4.1.1.65), encoded by BC20_RS01605.
- Glycerol 3-phosphate + NAD+ <-> Dihydroxyacetone phosphate + H+ + NADH in the cytosol. Glycerol-3-Phosphate Dehydrogenase (NAD) (EC 1.1.1.94), encoded by BC20_RS04545 or BC20_RS04545.
- Dihydroxyacetone phosphate + H2O -> glycerone + phosphate in the cytosol. Alkaline Phosphatase (EC 3.1.3.1), encoded by (BC20_RS22630 or WP_001301493.1) or (WP_000985542.1 or WP_000114286.1).
- Acyl coenzyme A + Dihydroxyacetone phosphate <-> 1-acylglycerone 3-phosphate(2-) + CoA + H+ in the cytosol. Acyl-CoA:glycerone-phosphate O-acyltransferase, encoded by WP_001122786.1 or BC20_RS02440.
- Glycerol 3-phosphate + NADP+ -> Dihydroxyacetone phosphate + H+ + NADPH in the cytosol. glycerol-3-phosphate dehydrogenase (NADP) (EC 1.1.1.94), encoded by BC20_RS04545 or BC20_RS04545.
- Glycerol 3-phosphate + Ubiquinone-8 -> Dihydroxyacetone phosphate + Ubiquinol-8 in the cytosol. glycerol-3-phosphate dehydrogenase (ubiquinone-8) (EC 1.1.99.5), encoded by WP_000448121.1.
- Glycerol 3-phosphate + Menaquinone 8 -> Dihydroxyacetone phosphate + Menaquinol 8 in the cytosol. glycerol-3-phosphate dehydrogenase (menaquinone-8) (EC 1.1.99.5), encoded by BC20_RS05590 or ((WP_000857257.1 or BC20_RS11040) and (WP_001209870.1 or BC20_RS11035)).
- 2-Demethylmenaquinone 8 + Glycerol 3-phosphate -> 2-Demethylmenaquinol 8 + Dihydroxyacetone phosphate in the cytosol. glycerol-3-phosphate dehydrogenase (demethylmenaquinone-8) (EC 1.1.99.5), encoded by BC20_RS05590 or ((WP_001209870.1 or BC20_RS11035) and (BC20_RS11040 or WP_000857257.1)).
- FAD + Glycerol 3-phosphate -> Dihydroxyacetone phosphate + FADH2 in the cytosol. glycerol 3 phosphate dehydrogenase FAD irreversible, encoded by (BC20_RS11035 or WP_001209870.1) or BC20_RS05590 or (WP_000857257.1 or BC20_RS11040) or WP_000448121.1.
- Glycerol + NADP+ <-> D-Glyceraldehyde + H+ + NADPH in the cytosol. Glycerol:NADP+ Oxidoreductase (EC 1.1.1.72), encoded by WP_001186359.1.
- CDP-1,2-ditetradecanoylglycerol + L-serine -> CMP + H+ + phosphatidylserine (ditetradecanoyl, n-C14:0) in the cytosol. Phosphatidylserine syntase (n-C14:0) (EC 2.7.8.8), encoded by BC20_RS09370.
- H+ + phosphatidylserine (ditetradecanoyl, n-C14:0) -> CO2 + phosphatidylethanolamine (ditetradecanoyl, n-C14:0) in the cytosol. Phosphatidylserine decarboxylase (n-C14:0) (EC 4.1.1.65), encoded by BC20_RS01605.
- N-Acyl-L-amino acid + H2O <-> R total + H+ + L-2-Amino acid in the cytosol. N-Acyl-L-amino-acid amidohydrolase, encoded by WP_001277793.1.
- ATP + CoA + Pimelate -> AMP + Pimeloyl-CoA + Diphosphate in the cytosol. 6-carboxyhexanoate-CoA ligase (EC 6.2.1.14), no gene assigned.
- 1,2-Diacyl-sn-glycerol (didodecanoyl, n-C12:0) + ATP -> ADP + H+ + 1,2-didodecanoyl-sn-glycerol 3-phosphate in the cytosol. diacylglycerol kinase (n-C12:0) (EC 2.7.1.107), encoded by BC20_RS02255 or WP_000024297.1 or WP_000002907.1 or BC20_RS18920.
- 1,2-Diacyl-sn-glycerol (ditetradecanoyl, n-C14:0) + ATP -> ADP + H+ + 1,2-ditetradecanoyl-sn-glycerol 3-phosphate in the cytosol. diacylglycerol kinase (n-C14:0) (EC 2.7.1.107), encoded by WP_000002907.1 or BC20_RS18920 or WP_000024297.1 or BC20_RS02255.
- 1,2-Diacyl-sn-glycerol (ditetradec-7-enoyl, n-C14:1) + ATP -> ADP + H+ + 1,2-ditetradec-7-enoyl-sn-glycerol 3-phosphate in the cytosol. diacylglycerol kinase (n-C14:1) (EC 2.7.1.107), encoded by BC20_RS02255 or BC20_RS18920 or WP_000002907.1 or WP_000024297.1.
- 1,2-Diacyl-sn-glycerol (dihexadecanoyl, n-C16:0) + ATP -> ADP + H+ + 1,2-dihexadecanoyl-sn-glycerol 3-phosphate in the cytosol. diacylglycerol kinase (n-C16:0) (EC 2.7.1.107), encoded by WP_000024297.1 or WP_000002907.1 or BC20_RS18920 or BC20_RS02255.
- 1,2-Diacyl-sn-glycerol (dihexadec-9-enoyl, n-C16:1) + ATP -> ADP + H+ + 1,2-dihexadec-9-enoyl-sn-glycerol 3-phosphate in the cytosol. diacylglycerol kinase (n-C16:1) (EC 2.7.1.107), encoded by BC20_RS02255 or WP_000024297.1 or BC20_RS18920 or WP_000002907.1.
- 1,2-Diacyl-sn-glycerol (dioctadecanoyl, n-C18:0) + ATP -> ADP + H+ + 1,2-dioctadecanoyl-sn-glycerol 3-phosphate in the cytosol. diacylglycerol kinase (n-C18:0) (EC 2.7.1.107), encoded by BC20_RS02255 or WP_000024297.1 or BC20_RS18920 or WP_000002907.1.
- 1,2-Diacyl-sn-glycerol (dioctadec-11-enoyl, n-C18:1) + ATP -> ADP + H+ + 1,2-dioctadec-11-enoyl-sn-glycerol 3-phosphate in the cytosol. diacylglycerol kinase (n-C18:1) (EC 2.7.1.107), encoded by BC20_RS02255 or BC20_RS18920 or WP_000002907.1 or WP_000024297.1.
- (2-Aminoethyl)phosphonate + CTP + H+ -> CMP-2-aminoethylphosphonate + Diphosphate in the cytosol. Ethanolamine-Phosphate Cytidylyltransferase (EC 2.7.7.14), encoded by BC20_RS21435.
- sn-Glycero-3-phosphocholine + H2O -> Choline + Glycerol 3-phosphate + H+ in the cytosol. Glycerophosphodiester Phosphodiesterase (Glycerophosphocholine) (EC 3.1.4.2, 3.1.4.46), encoded by (WP_000779084.1 or BC20_RS05475 or WP_000073575.1) or BC20_RS11050.
- Choline + NADP+ <-> betaine aldehyde + H+ + NADPH in the cytosol. Choline dehydrogenase (NADP), encoded by BC20_RS22895 or WP_000645202.1 or BC20_RS01135 or BC20_RS04640 or WP_000700830.1 or BC20_RS16660 or BC20_RS15695.
- cholesterol + Phosphatidylcholine -> lysophosphatidylcholine + cholesterol ester in the cytosol. Phosphatidylcholine:Sterol O-Acyltransferase (EC 2.3.1.43), encoded by BC20_RS20655 or WP_000118816.1.
- 2-Acyl-Sn-Glycero-3-Phosphocholine <-> lysophosphatidylcholine in the cytosol. Lysolecithin 2,3-acylmutase, encoded by BC20_RS06615 or WP_000071140.1.
- 1,2-Dianteisoheptadecanoyl-sn-glycerol + ATP -> ADP + H+ + 1,2-dianteisoheptadecanoyl-sn-glycerol 3-phosphate (14-methyl-hexadecanoyl, anteiso-C17) in the cytosol. anteisoheptadecanoyl-Diacylglycerol kinase (EC 2.7.1.107), encoded by WP_000024297.1 or BC20_RS18920 or WP_000002907.1 or BC20_RS02255.
- 1,2-Dianteisopentadecanoyl-sn-glycerol + ATP -> ADP + H+ + 1,2-dianteisopentadecanoyl-sn-glycerol 3-phosphate (12-methyl-tetradecanoyl, anteiso-C15) in the cytosol. anteisopentadecanoyl-Diacylglycerol kinase (EC 2.7.1.107), encoded by WP_000024297.1 or BC20_RS18920 or WP_000002907.1 or BC20_RS02255.
- 1,2-Diisoheptadecanoyl-sn-glycerol + ATP -> ADP + H+ + 1,2-diisoheptadecanoyl-sn-glycerol 3-phosphate (15-methyl-hexadecanoyl, iso-C17) in the cytosol. isoheptadecanoyl-Diacylglycerol kinase (EC 2.7.1.107), encoded by BC20_RS02255 or WP_000002907.1 or BC20_RS18920 or WP_000024297.1.
- 1,2-Diisohexadecanoyl-sn-glycerol + ATP -> ADP + H+ + 1,2-diisohexadecanoyl-sn-glycerol 3-phosphate (14-methyl-pentadecanoyl, iso-C16) in the cytosol. isohexadecanoyl-Diacylglycerol kinase (EC 2.7.1.107), encoded by BC20_RS02255 or BC20_RS18920 or WP_000002907.1 or WP_000024297.1.
- 1,2-Diisopentadecanoyl-sn-glycerol + ATP -> ADP + H+ + 1,2-diisopentadecanoyl-sn-glycerol 3-phosphate (13-methyl-tetradecanoyl, iso-C15) in the cytosol. isopentadecanoyl-Diacylglycerol kinase (EC 2.7.1.107), encoded by BC20_RS02255 or WP_000024297.1 or WP_000002907.1 or BC20_RS18920.
- 1,2-Diisotetradecanoyl-sn-glycerol + ATP -> ADP + H+ + 1,2-diisotetradecanoyl-sn-glycerol 3-phosphate (12-methyl-tridecanoyl, iso-C14) in the cytosol. isotetradecanoyl-Diacylglycerol kinase (EC 2.7.1.107), encoded by BC20_RS02255 or WP_000002907.1 or BC20_RS18920 or WP_000024297.1.
- 1-Acyl-sn-glycero-3-phosphoethanolamine (n-C12:0) + H2O -> laurate + sn-Glycero-3-phosphoethanolamine + H+ in the cytosol. Lysophospholipase L1 (2-acylglycerophosphoethanolamine, n-C12:0) (EC 3.1.1.5), encoded by WP_000487652.1 or BC20_RS03335.
- sn-Glycero-3-phosphoethanolamine + H2O -> Ethanolamine + Glycerol 3-phosphate + H+ in the cytosol. Glycerophosphodiester phosphodiesterase (Glycerophosphoethanolamine) (EC 3.1.4.46), encoded by (BC20_RS05475 or WP_000779084.1 or WP_000073575.1) or BC20_RS11050.
- 1-Acyl-sn-glycero-3-phosphoethanolamine (n-C14:0) + H2O -> sn-Glycero-3-phosphoethanolamine + H+ + tetradecanoate (n-C14:0) in the cytosol. Lysophospholipase L1 (2-acylglycerophosphoethanolamine, n-C14:0) (EC 3.1.1.5), encoded by BC20_RS03335 or WP_000487652.1.
- 1-Acyl-sn-glycero-3-phosphoethanolamine (n-C14:1) + H2O -> sn-Glycero-3-phosphoethanolamine + H+ + tetradecenoate (n-C14:1) in the cytosol. Lysophospholipase L1 (2-acylglycerophosphoethanolamine, n-C14:1) (EC 3.1.1.5), encoded by WP_000487652.1 or BC20_RS03335.
- 1-Acyl-sn-glycero-3-phosphoethanolamine (n-C16:0) + H2O -> sn-Glycero-3-phosphoethanolamine + H+ + Hexadecanoate (n-C16:0) in the cytosol. Lysophospholipase L1 (2-acylglycerophosphoethanolamine, n-C16:0) (EC 3.1.1.5), encoded by WP_000487652.1 or BC20_RS03335.
- 1-Acyl-sn-glycero-3-phosphoethanolamine (n-C16:1) + H2O -> sn-Glycero-3-phosphoethanolamine + H+ + Hexadecenoate (n-C16:1) in the cytosol. Lysophospholipase L1 (2-acylglycerophosphoethanolamine, n-C16:1) (EC 3.1.1.5), encoded by WP_000487652.1 or BC20_RS03335.
- 1-Acyl-sn-glycero-3-phosphoethanolamine (n-C18:0) + H2O -> sn-Glycero-3-phosphoethanolamine + H+ + octadecanoate (n-C18:0) in the cytosol. Lysophospholipase L1 (2-acylglycerophosphoethanolamine, n-C18:0) (EC 3.1.1.5), encoded by WP_000487652.1 or BC20_RS03335.
- 1-Acyl-sn-glycero-3-phosphoethanolamine (n-C18:1) + H2O -> sn-Glycero-3-phosphoethanolamine + H+ + octadecenoate (n-C18:1) in the cytosol. Lysophospholipase L1 (2-acylglycerophosphoethanolamine, n-C18:1) (EC 3.1.1.5), encoded by BC20_RS03335 or WP_000487652.1.
- 1-Acyl-sn-glycero-3-phosphoglycerol (n-C12:0) + H2O -> laurate + Glycerophosphoglycerol + H+ in the cytosol. Lysophospholipase L1 (2-acylglycerophosphoglycerol, n-C12:0) (EC 3.1.1.5), encoded by WP_000487652.1 or BC20_RS03335.
- Glycerophosphoglycerol + H2O -> Glycerol 3-phosphate + Glycerol + H+ in the cytosol. Glycerophosphodiester phosphodiesterase (Glycerophosphoglycerol) (EC 3.1.4.46), encoded by (WP_000073575.1 or BC20_RS05475 or WP_000779084.1) or BC20_RS11050.
- 1-Acyl-sn-glycero-3-phosphoglycerol (n-C14:0) + H2O -> Glycerophosphoglycerol + H+ + tetradecanoate (n-C14:0) in the cytosol. Lysophospholipase L1 (2-acylglycerophosphoglycerol, n-C14:0) (EC 3.1.1.5), encoded by BC20_RS03335 or WP_000487652.1.
- 1-Acyl-sn-glycero-3-phosphoglycerol (n-C14:1) + H2O -> Glycerophosphoglycerol + H+ + tetradecenoate (n-C14:1) in the cytosol. Lysophospholipase L1 (2-acylglycerophosphoglycerol, n-C14:1) (EC 3.1.1.5), encoded by WP_000487652.1 or BC20_RS03335.
- 1-Acyl-sn-glycero-3-phosphoglycerol (n-C16:0) + H2O -> Glycerophosphoglycerol + H+ + Hexadecanoate (n-C16:0) in the cytosol. Lysophospholipase L1 (2-acylglycerophosphoglycerol, n-C16:0) (EC 3.1.1.5), encoded by WP_000487652.1 or BC20_RS03335.
- 1-Acyl-sn-glycero-3-phosphoglycerol (n-C16:1) + H2O -> Glycerophosphoglycerol + H+ + Hexadecenoate (n-C16:1) in the cytosol. Lysophospholipase L1 (2-acylglycerophosphoglycerol, n-C16:1) (EC 3.1.1.5), encoded by WP_000487652.1 or BC20_RS03335.
- 1-Acyl-sn-glycero-3-phosphoglycerol (n-C18:0) + H2O -> Glycerophosphoglycerol + H+ + octadecanoate (n-C18:0) in the cytosol. Lysophospholipase L1 (2-acylglycerophosphoglycerol, n-C18:0) (EC 3.1.1.5), encoded by BC20_RS03335 or WP_000487652.1.
- 1-Acyl-sn-glycero-3-phosphoglycerol (n-C18:1) + H2O -> Glycerophosphoglycerol + H+ + octadecenoate (n-C18:1) in the cytosol. Lysophospholipase L1 (2-acylglycerophosphoglycerol, n-C18:1) (EC 3.1.1.5), encoded by WP_000487652.1 or BC20_RS03335.
- 2-dodecanoyl-sn-glycerol 3-phosphate + H2O -> laurate + Glycerol 3-phosphate + 2 H+ in the cytosol. Lysophospholipase L2 (2-acylglycerophosphotidate, n-C12:0) (EC 3.1.1.5), encoded by WP_000487652.1 or BC20_RS03335.
- 2-tetradecanoyl-sn-glycerol 3-phosphate + H2O -> Glycerol 3-phosphate + 2 H+ + tetradecanoate (n-C14:0) in the cytosol. Lysophospholipase L2 (2-acylglycerophosphotidate, n-C14:0) (EC 3.1.1.5), encoded by WP_000487652.1 or BC20_RS03335.
- 2-tetradec-7-enoyl-sn-glycerol 3-phosphate + H2O -> Glycerol 3-phosphate + 2 H+ + tetradecenoate (n-C14:1) in the cytosol. Lysophospholipase L2 (2-acylglycerophosphotidate, n-C14:1) (EC 3.1.1.5), encoded by WP_000487652.1 or BC20_RS03335.
- 2-hexadecanoyl-sn-glycerol 3-phosphate + H2O -> Glycerol 3-phosphate + 2 H+ + Hexadecanoate (n-C16:0) in the cytosol. Lysophospholipase L2 (2-acylglycerophosphotidate, n-C16:0) (EC 3.1.1.5), encoded by BC20_RS03335 or WP_000487652.1.
- 2-hexadec-9-enoyl-sn-glycerol 3-phosphate + H2O -> Glycerol 3-phosphate + 2 H+ + Hexadecenoate (n-C16:1) in the cytosol. Lysophospholipase L2 (2-acylglycerophosphotidate, n-C16:1) (EC 3.1.1.5), encoded by BC20_RS03335 or WP_000487652.1.
- 2-octadecanoyl-sn-glycerol 3-phosphate + H2O -> Glycerol 3-phosphate + 2 H+ + octadecanoate (n-C18:0) in the cytosol. Lysophospholipase L2 (2-acylglycerophosphotidate, n-C18:0) (EC 3.1.1.5), encoded by BC20_RS03335 or WP_000487652.1.
- 2-octadec-11-enoyl-sn-glycerol 3-phosphate + H2O -> Glycerol 3-phosphate + 2 H+ + octadecenoate (n-C18:1) in the cytosol. Lysophospholipase L2 (2-acylglycerophosphotidate, n-C18:1) (EC 3.1.1.5), encoded by BC20_RS03335 or WP_000487652.1.
- 2-Acyl-sn-glycero-3-phosphoethanolamine (n-C12:0) + H2O -> laurate + sn-Glycero-3-phosphoethanolamine + H+ in the cytosol. Lysophospholipase L2 (2-acylglycerophosphoethanolamine, n-C12:0) (EC 3.1.1.5), encoded by BC20_RS03335 or WP_000487652.1.
- 2-Acyl-sn-glycero-3-phosphoethanolamine (n-C14:0) + H2O -> sn-Glycero-3-phosphoethanolamine + H+ + tetradecanoate (n-C14:0) in the cytosol. Lysophospholipase L2 (2-acylglycerophosphoethanolamine, n-C14:0) (EC 3.1.1.5), encoded by BC20_RS03335 or WP_000487652.1.
- 2-Acyl-sn-glycero-3-phosphoethanolamine (n-C14:1) + H2O -> sn-Glycero-3-phosphoethanolamine + H+ + tetradecenoate (n-C14:1) in the cytosol. Lysophospholipase L2 (2-acylglycerophosphoethanolamine, n-C14:1) (EC 3.1.1.5), encoded by WP_000487652.1 or BC20_RS03335.
- 2-Acyl-sn-glycero-3-phosphoethanolamine (n-C16:0) + H2O -> sn-Glycero-3-phosphoethanolamine + H+ + Hexadecanoate (n-C16:0) in the cytosol. Lysophospholipase L2 (2-acylglycerophosphoethanolamine, n-C16:0) (EC 3.1.1.5), encoded by WP_000487652.1 or BC20_RS03335.
- 2-Acyl-sn-glycero-3-phosphoethanolamine (n-C16:1) + H2O -> sn-Glycero-3-phosphoethanolamine + H+ + Hexadecenoate (n-C16:1) in the cytosol. Lysophospholipase L2 (2-acylglycerophosphoethanolamine, n-C16:1) (EC 3.1.1.5), encoded by BC20_RS03335 or WP_000487652.1.
- 2-Acyl-sn-glycero-3-phosphoethanolamine (n-C18:0) + H2O -> sn-Glycero-3-phosphoethanolamine + H+ + octadecanoate (n-C18:0) in the cytosol. Lysophospholipase L2 (2-acylglycerophosphoethanolamine, n-C18:0) (EC 3.1.1.5), encoded by BC20_RS03335 or WP_000487652.1.
- 2-Acyl-sn-glycero-3-phosphoethanolamine (n-C18:1) + H2O -> sn-Glycero-3-phosphoethanolamine + H+ + octadecenoate (n-C18:1) in the cytosol. Lysophospholipase L2 (2-acylglycerophosphoethanolamine, n-C18:1) (EC 3.1.1.5), encoded by WP_000487652.1 or BC20_RS03335.
- 2-Acyl-sn-glycero-3-phosphoglycerol (n-C12:0) + H2O -> laurate + Glycerophosphoglycerol + H+ in the cytosol. Lysophospholipase L2 (2-acylglycerophosphoglycerol, n-C12:0) (EC 3.1.1.5), encoded by WP_000487652.1 or BC20_RS03335.
- 2-Acyl-sn-glycero-3-phosphoglycerol (n-C14:0) + H2O -> Glycerophosphoglycerol + H+ + tetradecanoate (n-C14:0) in the cytosol. Lysophospholipase L2 (2-acylglycerophosphoglycerol, n-C14:0) (EC 3.1.1.5), encoded by BC20_RS03335 or WP_000487652.1.
- 2-Acyl-sn-glycero-3-phosphoglycerol (n-C14:1) + H2O -> Glycerophosphoglycerol + H+ + tetradecenoate (n-C14:1) in the cytosol. Lysophospholipase L2 (2-acylglycerophosphoglycerol, n-C14:1) (EC 3.1.1.5), encoded by WP_000487652.1 or BC20_RS03335.
- 2-Acyl-sn-glycero-3-phosphoglycerol (n-C16:0) + H2O -> Glycerophosphoglycerol + H+ + Hexadecanoate (n-C16:0) in the cytosol. Lysophospholipase L2 (2-acylglycerophosphoglycerol, n-C16:0) (EC 3.1.1.5), encoded by WP_000487652.1 or BC20_RS03335.
- 2-Acyl-sn-glycero-3-phosphoglycerol (n-C16:1) + H2O -> Glycerophosphoglycerol + H+ + Hexadecenoate (n-C16:1) in the cytosol. Lysophospholipase L2 (2-acylglycerophosphoglycerol, n-C16:1) (EC 3.1.1.5), encoded by WP_000487652.1 or BC20_RS03335.
- 2-Acyl-sn-glycero-3-phosphoglycerol (n-C18:0) + H2O -> Glycerophosphoglycerol + H+ + octadecanoate (n-C18:0) in the cytosol. Lysophospholipase L2 (2-acylglycerophosphoglycerol, n-C18:0) (EC 3.1.1.5), encoded by BC20_RS03335 or WP_000487652.1.
- 2-Acyl-sn-glycero-3-phosphoglycerol (n-C18:1) + H2O -> Glycerophosphoglycerol + H+ + octadecenoate (n-C18:1) in the cytosol. Lysophospholipase L2 (2-acylglycerophosphoglycerol, n-C18:1) (EC 3.1.1.5), encoded by BC20_RS03335 or WP_000487652.1.
- H2O + Serine phosphoethanolamine <-> O-phosphonatoethanaminium(1-) + H+ + L-serine in the cytosol. Serine-phosphoethanolamine ethanolaminephosphohydrolase, encoded by BC20_RS07290.
- CTP + O-phosphonatoethanaminium(1-) + H+ -> CDP-ethanolamine(1-) + Diphosphate in the cytosol. Phosphoethanolamine Cytidyltransferase (EC 2.7.7.14), encoded by BC20_RS21435.
- 1-alkyl 2-acylglycerol + CDP-ethanolamine(1-) + H+ -> 1-alkyl 2-acylglycerol 3-phosphoethanolamine + CMP + H2O in the cytosol. Alkyl Acylglycerol Phosphoethanolamine Transferase, encoded by WP_000964134.1 or BC20_RS24055.
- S-Adenosyl-L-methionine + O-phosphonatoethanaminium(1-) <-> N-methylethanolaminium phosphate(1-) + S-Adenosyl-L-homocysteine + H+ in the cytosol. S-Adenosyl-L-Methionine:Ethanolamine-Phosphate N-Methyltransferase (EC 2.1.1.103), encoded by WP_000139120.1.
- N-methylethanolaminium phosphate(1-) + CTP + H+ <-> CDP-N-methylethanolamine + Diphosphate in the cytosol. CTP:N-methylethanolamine-phosphate cytidylyltransferase, encoded by BC20_RS08730 or WP_000246158.1.